Path2Models BMID000000142844: Biosynthesis of unsaturated fatty acids
Organism: Escherichia coli Xuzhou21
10 reactions and 14 genes.
The model assigns no subsystems; reactions are grouped by the KEGG pathway of their KEGG reaction, so a group may be only a fragment of its pathway. Arrows are two-way because the pipeline did not curate directions.

1. R07765, EC 1.3.1.93
   H(+) + NADH(2-) + (2E)-Octadecenoyl-[acp] <-> Octadecanoyl-[acyl-carrier protein] + NAD(+)  (intracellular)
   Genes: CDCO157_1781

2. R07764, EC 4.2.1.134
   H2O + (2E)-Octadecenoyl-[acp] <-> 3-Hydroxyoctadecanoyl-[acp]  (intracellular)
   Genes: CDCO157_0180

3. R07763, EC 1.1.1.100
   H(+) + 3-Oxostearoyl-[acp] + NADPH <-> 3-Hydroxyoctadecanoyl-[acp] + NADP(+)  (intracellular)
   Genes: CDCO157_1406 or CDCO157_4077

4. R07759, EC 1.1.1.-, 1.1.1.211, 1.1.1.330
   H(+) + 3-oxooctadecanoyl-CoA(4-) + NADPH <-> 3-hydroxyoctadecanoyl-CoA(4-) + NADP(+)  (intracellular)
   Genes: CDCO157_1406 or CDCO157_4077

5. R07762, EC 2.3.1.179, 2.3.1.199, 2.3.1.41
   CO(2) + 3-Oxostearoyl-[acp] + holo-[acyl-carrier protein] <-> carboxyacetyl-[acyl-carrier protein] + palmitoyl-[acyl-carrier protein]  (intracellular)
   Genes: CDCO157_1408 or CDCO157_4078 or CDCO157_2972 or CDCO157_4075

6. R07951, EC 4.2.1.-
   H2O + (2E,6Z,9Z,12Z,15Z,18Z)-Tetracosahexa-2,6,9,12,15,18-enoyl-CoA <-> (6Z,9Z,12Z,15Z,18Z)-3-Hydroxytetracosapenta-6,9,12,15,18-enoyl-CoA  (intracellular)
   Genes: CDCO157_2989 or CDCO157_4512

7. Palmitoyl-CoA hydrolase, EC 3.1.2.2, 3.1.2.22
   H2O + palmitoyl-CoA <-> H(+) + palmitate + CoA  (intracellular)
   Genes: CDCO157_1683 or CDCO157_0494 or CDCO157_0543 or CDCO157_2348

8. Stearoyl-CoA hydrolase, EC 3.1.2.2, 3.1.2.20
   H2O + stearoyl-CoA(4-) <-> H(+) + CoA + stearate  (intracellular)
   Genes: CDCO157_0494 or CDCO157_0543

9. Oleoyl-CoA hydrolase, EC 3.1.2.-, 3.1.2.2, 3.1.2.20
   H2O + oleoyl-CoA(4-) <-> H(+) + CoA + oleate  (intracellular)
   Genes: CDCO157_0494 or CDCO157_0543

10. R07935, EC 4.2.1.-, 4.2.1.74
   H2O + (2E,6Z,9Z,12Z,15Z,18Z,21Z)-Tetracosahepta-2,6,9,12,15,18,21-enoyl- CoA <-> (6Z,9Z,12Z,15Z,18Z,21Z)-3-Hydroxytetracosahexa-6,9,12,15,18,21- enoyl-CoA  (intracellular)
   Genes: CDCO157_2989 or CDCO157_4512